Cardiolipin Biosynthesis CL(12:0/a-13:0/17:0/25:0) (SMP0266125)

Organism: Mus musculus
Category: Metabolite Pathway / Metabolic

Summary:
Cardiolipin (CL) is an important component of the inner mitochondrial membrane where it constitutes about 20% of the total lipid composition. It is essential for the optimal function of numerous enzymes that are involved in mitochondrial energy metabolism (Wikipedia). Cardiolipin biosynthesis occurs mainly in the mitochondria, but there also exists an alternative synthesis route for CDP-diacylglycerol that takes place in the endoplasmic reticulum. This second route may supplement this pathway. All membrane-localized enzymes are coloured dark green in the image. First, dihydroxyacetone phosphate (or glycerone phosphate) from glycolysis is used by the cytosolic enzyme glycerol-3-phosphate dehydrogenase [NAD(+)] to synthesize sn-glycerol 3-phosphate. Second, the mitochondrial outer membrane enzyme glycerol-3-phosphate acyltransferase esterifies an acyl-group to the sn-1 position of sn-glycerol 3-phosphate to form 1-acyl-sn-glycerol 3-phosphate (lysophosphatidic acid or LPA). Third, the enzyme 1-acyl-sn-glycerol-3-phosphate acyltransferase converts LPA into phosphatidic acid (PA or 1,2-diacyl-sn-glycerol 3-phosphate) by esterifying an acyl-group to the sn-2 position of the glycerol backbone. PA is then transferred to the inner mitochondrial membrane to continue cardiolipin synthesis. Fourth, magnesium-dependent phosphatidate cytidylyltransferase catalyzes the conversion of PA into CDP-diacylglycerol. Fifth, CDP-diacylglycerol--glycerol-3-phosphate 3-phosphatidyltransferase synthesizes phosphatidylglycerophosphate (PGP). Sixth, phosphatidylglycerophosphatase and protein-tyrosine phosphatase dephosphorylates PGP to form phosphatidylglycerol (PG). Last, cardiolipin synthase catalyzes the synthesis of cardiolipin by transferring a phosphatidyl group from a second CDP-diacylglycerol to PG. It requires a divalent metal cation cofactor.

References:
PMID 3027100, PMID 3755721, PMID 3015943, PMID 1721057, PMID 16682971, PMID 16141072